Pathway: Methane metabolism - Flavobacterium psychrophilum Z2
KEGG pathway fpsz00680
Organism: Flavobacterium psychrophilum Z2 (Prokaryotes > Bacteria > Bacteroidota > Flavobacterium)
The steps and any description are KEGG's general ones. This genome's genes are matched to them by orthology.
Class: Metabolism > Energy metabolism

[Serine biosynthesis, glycerate-3P => serine (module M00020, partly present)]
Step 1: 3-Phospho-D-glycerate => 3-Phosphonooxypyruvate. 3-Phospho-D-glycerate + NAD+ <=> 3-Phosphonooxypyruvate + NADH + H+ (R01513, EC 1.1.1.95). Catalysed by D-3-phosphoglycerate dehydrogenase / 2-oxoglutarate reductase: AMR72_00695.
Step 2: 3-Phosphonooxypyruvate => O-Phospho-L-serine. O-Phospho-L-serine + 2-Oxoglutarate <=> 3-Phosphonooxypyruvate + L-Glutamate (R04173, EC 2.6.1.52). Catalysed by phosphoserine aminotransferase: AMR72_00700.
Step 3: O-Phospho-L-serine => L-Serine. Reaction R00582. No gene is listed for this step.

[Formaldehyde assimilation, xylulose monophosphate pathway (module M00344, partly present)]
Step 1: Formaldehyde => Glycerone. Reaction R01440. No gene is listed for this step.
Step 2: Glycerone => Glycerone phosphate. Reaction R01011. No gene is listed for this step.
Step 3: Glycerone phosphate <=> D-Fructose 1,6-bisphosphate. D-Fructose 1,6-bisphosphate <=> Glycerone phosphate + D-Glyceraldehyde 3-phosphate (R01068, EC 4.1.2.13). Catalysed by fructose-bisphosphate aldolase, class II: AMR72_07385.
Step 4: D-Fructose 1,6-bisphosphate => D-Fructose 6-phosphate. D-Fructose 1,6-bisphosphate + H2O <=> D-Fructose 6-phosphate + Orthophosphate (R00762, EC 3.1.3.11). Catalysed by fructose-1,6-bisphosphatase I: AMR72_11790.

[Further reactions]
Glycine => L-Serine. 5,10-Methylenetetrahydrofolate + Glycine + H2O <=> Tetrahydrofolate + L-Serine (R00945, EC 2.1.2.1). Catalysed by glycine hydroxymethyltransferase: glyA (AMR72_17040).
2-Phospho-D-glycerate <=> Phosphoenolpyruvate. 2-Phospho-D-glycerate <=> Phosphoenolpyruvate + H2O (R00658, EC 4.2.1.11). Catalysed by enolase 1/2/3: eno (AMR72_13730).
Phosphoenolpyruvate => Oxaloacetate. Orthophosphate + Oxaloacetate <=> H2O + Phosphoenolpyruvate + CO2 (R00345, EC 4.1.1.31). Catalysed by phosphoenolpyruvate carboxylase: AMR72_00960.
Oxaloacetate => (S)-Malate. (S)-Malate + NAD+ <=> Oxaloacetate + NADH + H+ (R00342, EC 1.1.1.37). Catalysed by malate dehydrogenase: AMR72_04740.
Coenzyme M 7-mercaptoheptanoylthreonine-phosphate heterodisulfide => Coenzyme B + Coenzyme M. Coenzyme M 7-mercaptoheptanoylthreonine-phosphate heterodisulfide + Dihydromethanophenazine <=> Coenzyme B + Coenzyme M + Methanophenazine (R04540, EC 1.8.98.1). Catalysed by heterodisulfide reductase subunit D: AMR72_03525.
Acetate <=> Acetyl-CoA. ATP + Acetate + CoA <=> AMP + Diphosphate + Acetyl-CoA (R00235, EC 6.2.1.1). Catalysed by acetyl-CoA synthetase: AMR72_01515.
(2R)-3-Sulfolactate => 3-Sulfopyruvate. (2R)-3-Sulfolactate + NAD+ <=> 3-Sulfopyruvate + NADH + H+ (R07136, EC 1.1.1.37). Catalysed by malate dehydrogenase: AMR72_04740.
D-Fructose 6-phosphate => D-Fructose 1,6-bisphosphate. ATP + D-Fructose 6-phosphate <=> ADP + D-Fructose 1,6-bisphosphate (R00756, EC 2.7.1.11). Catalysed by 6-phosphofructokinase 1: AMR72_03575; 6-phosphofructokinase 2: AMR72_05735.
L-Serine => 5,10-Methylenetetrahydromethanopterin. L-Serine + 5,6,7,8-Tetrahydromethanopterin <=> 5,10-Methylenetetrahydromethanopterin + Glycine + H2O (R09099, EC 2.1.2.1). Catalysed by glycine hydroxymethyltransferase: glyA.
2-Phospho-D-glycerate <=> 3-Phospho-D-glycerate (R01518, EC 5.4.2.11, 5.4.2.12). Catalysed by 2,3-bisphosphoglycerate-dependent phosphoglycerate mutase: AMR72_16985; 2,3-bisphosphoglycerate-independent phosphoglycerate mutase: AMR72_12625.
